AGORA2 Treponema socranskii subsp socranskii VPI DR56BR1116 ATCC 35536: Methionine and cysteine metabolism
Organism: Treponema socranskii subsp socranskii VPI DR56BR1116 ATCC 35536
13 reactions and 9 genes.

1. S-adenosylhomocysteine nucleosidase reversible, EC 3.2.2.9
   S-Adenosyl-L-homocysteine + H2O ⇌ Adenine + S-Ribosyl-L-homocysteine  (cytosol)
   Genes: HMPREF1325_RS06285 and HMPREF1325_RS06285
   MetaNetX MNXR579

2. ribosylhomocysteinase, EC 4.4.1.21
   H2O + S-Ribosyl-L-homocysteine → L-homocysteine + D-ribose  (cytosol)
   MetaNetX MNXR79499

3. O-Acetyl-L-homoserine acetate-lyase, EC 2.5.1.49
   O-Acetyl-L-homoserine + Reduced thioredoxin + thiosulfate(2-) ⇌ Acetate + H+ + L-homocysteine + Sulfite + Oxidized thioredoxin  (cytosol)
   Genes: HMPREF1325_RS07360
   MetaNetX MNXR93985

4. cysteine synthase (Thiosulfate), EC 2.5.1.47
   O-Acetyl-L-serine + Reduced thioredoxin + thiosulfate(2-) ⇌ Acetate + L-cysteine + H+ + Sulfite + Oxidized thioredoxin  (cytosol)
   Genes: HMPREF1325_RS06790
   MetaNetX MNXR82091

5. Cysteine Desulfhydrase, EC 4.4.1.1
   L-cysteine + H2O → Hydrogen sulfide + Ammonium + Pyruvate  (cytosol)
   Genes: HMPREF1325_RS03140 or HMPREF1325_RS09200
   MetaNetX MNXR82085

6. O-acetylhomoserine (thiol)-lyase, EC 2.5.1.49
   O-Acetyl-L-homoserine + Hydrogen sulfide → Acetate + H+ + L-homocysteine  (cytosol)
   Genes: HMPREF1325_RS07360
   MetaNetX MNXR30666

7. cysteine synthase, EC 2.5.1.47
   O-Acetyl-L-serine + Hydrogen sulfide → Acetate + L-cysteine + H+  (cytosol)
   Genes: HMPREF1325_RS06790
   MetaNetX MNXR30965

8. O-succinylhomoserine lyase (H2S), irreversible, EC 4.2.99.9
   Hydrogen sulfide + O-Succinyl-L-homoserine → H+ + L-homocysteine + Succinate  (cytosol)
   Genes: HMPREF1325_RS07360
   MetaNetX MNXR32404

9. L-methionine-S-oxide reductase, reversible, EC 1.8.4.13, 1.8.4.14
   L-Methionine Sulfoxide + Reduced thioredoxin ⇌ H2O + L-methionine + Oxidized thioredoxin  (cytosol)
   Genes: HMPREF1325_RS05725
   MetaNetX MNXR83306

10. Methionine Adenosyltransferase, EC 2.5.1.6
   ATP + H2O + L-methionine → S-Adenosyl-L-methionine + phosphate + Diphosphate  (cytosol)
   Genes: HMPREF1325_RS07335
   Rhea 21083; KEGG R00177; MetaNetX MNXR101407

11. cystathionine b-lyase, EC 4.4.1.8
   L-cystathionine + H2O → L-homocysteine + Ammonium + Pyruvate  (cytosol)
   Genes: HMPREF1325_RS03140 or HMPREF1325_RS09200
   MetaNetX MNXR93712

12. homoserine O-succinyltransferase, EC 2.3.1.46
   L-homoserine + Succinyl-CoA → CoA + O-Succinyl-L-homoserine  (cytosol)
   Genes: HMPREF1325_RS03335
   MetaNetX MNXR3051

13. L-Serine Ammonia-Lyase Ec:4.3.1.17
   L-serine → Ammonium + Pyruvate  (cytosol)
   Genes: unknown gene and HMPREF1325_RS00385
   MetaNetX MNXR84190